Organism: Homo sapiens
Category: Metabolite Pathway / Metabolic

Description
A triglyceride (TG, triacylglycerol, TAG, or triacylglyceride) is an ester derived from glycerol and three fatty acids. Triglycerides are the main constituents of body fat in humans and other animals, as well as vegetable fat. They are also present in the blood to enable the bidirectional transference of adipose fat and blood glucose from the liver, and are a major component of human skin oils. (Wikipedia) De novo biosynthesis of triglycerides is also known as the phosphatidic acid pathway, and it is mainly associated with the liver and adipose tissue. All membrane-localized enzymes are coloured dark green in the image. First, dihydroxyacetone phosphate (or glycerone phosphate) from glycolysis is used by the cytosolic enzyme glycerol-3-phosphate dehydrogenase [NAD(+)] to synthesize sn-glycerol 3-phosphate. Second, the mitochondrial outer membrane enzyme glycerol-3-phosphate acyltransferase esterifies an acyl-group to the sn-1 position of sn-glycerol 3-phosphate to form 1-acyl-sn-glycerol 3-phosphate (lysophosphatidic acid or LPA). The next three steps are localized to the endoplasmic reticulum membrane. The enzyme 1-acyl-sn-glycerol-3-phosphate acyltransferase converts LPA into phosphatidic acid (1,2-diacyl-sn-glycerol 3-phosphate) by esterifying an acyl-group to the sn-2 position of the glycerol backbone. Next, magnesium-dependent phosphatidate phosphatase catalyzes the conversion of phosphatidic acid into diacylglycerol. Last, the enzyme diacylglycerol O-acyltransferase synthesizes triacylglycerol from diacylglycerol and a fatty acyl-CoA.

Reactions
1. NADH + Dihydroxyacetone phosphate + Hydrogen Ion => NAD + Glycerol 3-phosphate; catalyst: Glycerol-3-phosphate dehydrogenase [NAD(+)], cytoplasmic (GPD1)
2. Eicosanoyl-CoA + Glycerol 3-phosphate => Coenzyme A + LPA(20:0/0:0); catalyst: Glycerol-3-phosphate acyltransferase 1, mitochondrial (GPAM)
3. LPA(20:0/0:0) + Tetradecanoyl-CoA => Coenzyme A + PA(20:0/14:0); catalyst: 1-acyl-sn-glycerol-3-phosphate acyltransferase alpha (AGPAT1)
4. Water + PA(20:0/14:0) => DG(20:0/14:0/0:0) + Phosphate; catalyst: Phosphatidate phosphatase LPIN1 (LPIN1)
5. Docosahexaenoyl-CoA + DG(20:0/14:0/0:0) => Coenzyme A + TG(20:0/14:0/22:6(4Z,7Z,10Z,13Z,16Z,19Z)); catalyst: Diacylglycerol O-acyltransferase 1 (DGAT1)

Linked pathways
Glycolysis via Dihydroxyacetone phosphate

Proteins
Glycerol-3-phosphate acyltransferase 1, mitochondrial (GPAM, Q9HCL2); Glycerol-3-phosphate dehydrogenase [NAD(+)], cytoplasmic (GPD1, P21695); 1-acyl-sn-glycerol-3-phosphate acyltransferase alpha (AGPAT1, Q99943); Diacylglycerol O-acyltransferase 1 (DGAT1, O75907); Phosphatidate phosphatase LPIN1 (LPIN1, Q14693)

Metabolites
Coenzyme A; DG(20:0/14:0/0:0); Dihydroxyacetone phosphate; Docosahexaenoyl-CoA; Eicosanoyl-CoA; Glycerol 3-phosphate; Hydrogen Ion; LPA(20:0/0:0); NAD; NADH; PA(20:0/14:0); Phosphate; TG(20:0/14:0/22:6(4Z,7Z,10Z,13Z,16Z,19Z)); Tetradecanoyl-CoA; Water

References
PMID 18238778, PMID 21873652, PMID 16214399, PMID 8944226, PMID 24549054, PMID 7772607, PMID 14702039, PMID 17974005

Pathway: De Novo Triacylglycerol Biosynthesis TG(20:0/14:0/22:6(4Z,7Z,10Z,13Z,16Z,19Z)) (SMP0018885, PW019760)